One subsystem of 1515746.3 (emmamglass/ProbioticsAndWomensHealth), a genome-scale metabolic model of Shewanella mangrovi: 20 reactions and 22 genes.
The model file names no subsystems; reactions are grouped by the subsystem or pathway that their identifiers have in BiGG, VMH, KEGG or MetaCyc, so a group may be only a fragment of its pathway.
Gene identifiers with a prefix, such as salg:BS332_01735, appear to be sequence matches in KEGG and can belong to other species.

- D-Arabinose5-phosphate + H2O + Phosphoenolpyruvate => 3-Deoxy-D-manno-octulosonate8-phosphate + Phosphate in the cytosol. 2-Dehydro-3-deoxy-D-octonate-8-phosphate (EC 2.5.1.55, 4.1.2.16), encoded by salg:BS332_01735.
- H2O + 3-Deoxy-D-manno-octulosonate8-phosphate => Phosphate + KDO in the cytosol. 3-Deoxy-Manno-Octulosonate-8-Phosphatase (EC 3.1.3.45), encoded by sfr:Sfri_3373.
- CTP + KDO => CMP-KDO + PPi + H+ in the cytosol. CTP:3-deoxy-D-manno-octulosonate cytidylyltransferase (EC 2.7.7.38), encoded by shf:CEQ32_05215 or lyj:FKV23_08795.
- CMP-KDO + KDO-lipid IV(A) <=> kdo2-lipid iva + CMP + H+ in the cytosol. Cmp-3-Deoxy-D-Manno-Oct-2-Ulosonate:(Kdo)-Lipid Iva 3-Deoxy-D-Manno-Oct-2-Ulosonate Transferase (EC 2.4.99.13), encoded by hhl:Halha_2401 or salg:BS332_07555.
- kdo2-lipid iva + Dodecanoyl-ACP <=> Lauroyl-KDO2-lipid IV(A) + ACP in the cytosol. LAUROYLACYLTRAN-RXN (EC 2.3.1.-, 2.3.1.241), encoded by salg:BS332_11435.
- kdo2-lipid a + ACP <=> Lauroyl-KDO2-lipid IV(A) + Myristoyl-ACP in the cytosol. Endotoxin Synthesis (myristoyl transferase) (EC 2.3.1.-), encoded by btrh:F543_17070.
- UDP-2,3-bis(3-hydroxytetradecanoyl)glucosamine + ACP <=> UDP-3-O-(beta-hydroxymyristoyl)-D-glucosamine + HMA in the cytosol. (3R)-3-Hydroxymyristoyl-[Acyl-Carrier Protein]:Udp-3-O-[(3R)-3-Hydroxymyristoyl]-Alpha-D-Glucosamine N-Acetyltransferase (EC 2.3.1.191), encoded by sse:Ssed_3151.
- UDP-3-O-(beta-hydroxymyristoyl)-N-acetylglucosamine + H2O <=> Acetate + UDP-3-O-(beta-hydroxymyristoyl)-D-glucosamine in the cytosol. LpxC deacetylase (EC 3.5.1.108), encoded by bpo:BP951000_0642 or salg:BS332_09500.
- UDP-N-acetylglucosamine + H+ + HMA <=> UDP-3-O-(beta-hydroxymyristoyl)-N-acetylglucosamine + ACP in the cytosol. (R)-3-Hydroxytetradecanoly-[Acyl-Carrier-Protein]:Udp-N-Acetyl-Glucosamine 3-O-(3-Hydroxytetradecanoyl)Transferase (EC 2.3.1.129), encoded by svo:SVI_1245.
- CMP-KDO + Lipid IV(A) <=> KDO-lipid IV(A) + CMP + H+ in the cytosol. Cmp-3-Deoxy-D-Manno-Oct-2-Ulosonate:Lipid Iva 3-Deoxy-D-Manno-Oct-2-Ulosonate Transferase (EC 2.4.99.12), encoded by hhl:Halha_2401 or salg:BS332_07555.
- KDO-lipid IV(A) + ATP <=> 4-O-Phospho-alpha-Kdo-(2->6)-lipid IVA + ADP + H+ in the cytosol. Atp:(Kdo)-Lipid Iva 3-Deoxy-Alpha-D-Manno-Oct-2-Ulopyranose 4-Phosphotransferase (EC 2.7.1.166), encoded by spl:Spea_0110.
- H2O + UDP-2,3-bis(3-hydroxytetradecanoyl)glucosamine => Lipid X + 2 H+ + UMP in the cytosol. Udp-2,3-Diacylglucosamine Pyrophosphatase (EC 3.6.1.54), encoded by shp:Sput200_1495 or geo:Geob_0824.
- UDP-2,3-bis(3-hydroxytetradecanoyl)glucosamine + Lipid X <=> Lipid A disaccharide + UDP in the cytosol. Udp-2,3-Bis(3-Hydroxytetradecanoyl)Glucosamine:2,3-Bis-(3-Hydroxytetradecanoyl)-Alpha-D-Glucosaminyl-1-Phosphate 2,3-Bis(3-Hydroxytetradecanoyl)-Glucosaminyltransferase (EC 2.4.1.182), encoded by bacc:BRDCF_p905 or salg:BS332_00550.
- Lipid A disaccharide + ATP <=> ADP + H+ + Lipid IV(A) in the cytosol. Lipid-A 4'-Kinase (EC 2.7.1.130), encoded by net:Neut_2110 or salg:BS332_20975.
- (5R)-5-[(1R)-1-hydroxy-2-(phosphonatooxy)ethyl]-1-O-phosphonato-alpha-D-lyxopyranose + H2O <=> 1-O-phosphonato-D-glycero-alpha-D-manno-heptopyranose + Phosphate in the cytosol. D-Glycero-Alpha-D-Manno-Heptose 1,7-Bisphosphate 7-Phosphohydrolase (EC 3.1.3.83), encoded by saz:Sama_1535.
- Sedoheptulose7-phosphate <=> D-Glycero-D-manno-heptose7-phosphate in the cytosol. sedoheptulose 7-phosphate isomerase (EC 5.3.1.28), encoded by tor:R615_13205.
- D-Glycero-D-manno-heptose7-phosphate + ATP <=> ADP + H+ + D-Glycero-D-manno-heptose1-7-bisphosphate in the cytosol. D-glycero-D-manno-heptose 7-phosphate kinase (EC 2.7.1.167), encoded by son:SO_3745.
- D-Glycero-D-manno-heptose1-7-bisphosphate + H2O <=> D-Glycero-D-manno-heptose1-phosphate + Phosphate in the cytosol. D-Glycero-Beta-D-Manno-Heptose 1,7-Bisphosphate 7-Phosphohydrolase (EC 3.1.3.82), encoded by saz:Sama_1535.
- ATP + D-Glycero-D-manno-heptose1-phosphate => ADP-D-glycero-D-manno-heptose + PPi in the cytosol. D-glycero-D-manno-hepose 1-phosphate adenyltransferase (EC 2.7.7.70), encoded by son:SO_3745.
- Sedoheptulose7-phosphate <=> (5R)-5-[(1R)-1-hydroxy-2-(phosphonatooxy)ethyl]-alpha-D-lyxopyranose in the cytosol. D-glycero-alpha-D-manno-heptose 7-phosphate aldose-ketose-isomerase (EC 5.3.1.28), encoded by tor:R615_13205.

Subsystem: Lipopolysaccharide biosynthesis